Transport, extracellular in Buchnera aphidicola str. APS (Acyrthosiphon pisum)
Subsystem of Buchnera_aphidicola_str._APS_(Acyrthosiphon_pisum)_SEED_model (dengxiao01/model_contorl), a genome-scale metabolic model of Buchnera aphidicola str. APS (Acyrthosiphon pisum). It holds 23 reactions and 3 genes.
The model file names no subsystems; reactions are grouped by the subsystem or pathway that their identifiers have in BiGG, VMH, KEGG or MetaCyc, so a group may be only a fragment of its pathway.

reaction | equation | compartment | EC | gene rule | PMID
mnxr100343c2c3 | glycerol [extracellular region] ⇌ glycerol [cytoplasm] | several | - | peg.297 | -
mnxr100657c3c2 | ATP [cytoplasm] + K(+) [extracellular region] + H2O [cytoplasm] → H(+) [cytoplasm] + ADP [cytoplasm] + K(+) [cytoplasm] + phosphate [cytoplasm] | several | 3.6.3.10, 3.6.3.12, 7.2.2.6 | - | -
mnxr102090c2c3 | O2 [extracellular region] ⇌ O2 [cytoplasm] | several | - | none (spontaneous) | -
mnxr146728c2c3 | urea [extracellular region] ⇌ urea [cytoplasm] | several | - | none (spontaneous) | -
mnxr188089c2c3 | alpha-D-glucosamine 6-phosphate [extracellular region] ⇌ alpha-D-glucosamine 6-phosphate [cytoplasm] | several | - | - | -
mnxr188163c2c3 | PMF [extracellular region] + guanosine [extracellular region] ⇌ PMF [cytoplasm] + guanosine [cytoplasm] | several | - | - | -
mnxr190535c2c3 | N-acetyl-D-mannosamine [extracellular region] + 2 H(+) [cytoplasm] + phosphoenolpyruvate [cytoplasm] ⇌ N-acetyl-D-mannosamine 6-phosphate [cytoplasm] + pyruvate [cytoplasm] | several | - | peg.69 and peg.70 | -
mnxr96810c2c3 | CO2 [extracellular region] ⇌ CO2 [cytoplasm] | several | - | none (spontaneous) | -
mnxr98641c2c3 | H2O [cytoplasm] → H2O [extracellular region] | several | - | none (spontaneous) | -
Boundary reactions, extracellular region, both ways: galactitol; glycerol; O2; D-sorbitol; D-mannose; urea; alpha-D-glucosamine 6-phosphate; guanosine; beta-D-glucosamine; D-glucose; Ca(2+); CO2; H2O; Fe(2+).

Genes: peg.297, peg.69, peg.70